One subsystem of 54007.0 (lanl/friendlyNets), a genome-scale metabolic model of Anaerococcus octavius: 11 reactions and 9 genes.
The model file names no subsystems; reactions are grouped by the subsystem or pathway that their identifiers have in BiGG, VMH, KEGG or MetaCyc, so a group may be only a fragment of its pathway.

reaction | equation | compartment | EC | gene rule | PMID
acetyl-CoA:L-serine O-acetyltransferase | Acetyl-CoA + L-Serine → CoA + O-Acetyl-L-serine | cytosol | 2.3.1.30 | WP_180753993.1 | -
O3-acetyl-L-serine:hydrogen-sulfide 2-amino-2-carboxyethyltransferase | H2S + O-Acetyl-L-serine → Acetate + L-Cysteine | cytosol | 2.5.1.47, 2.5.1.65 | WP_101540314.1 | -
L-Cysteine:2-oxoglutarate aminotransferase | 2-Oxoglutarate + L-Cysteine ⇌ Mercaptopyruvate + L-Glutamate | cytosol | 2.6.1.1, 2.6.1.3 | WP_101540896.1 | -
O-Succinyl-L-homoserine succinate-lyase (adding cysteine) | L-Cysteine + O-Succinyl-L-homoserine ⇌ (2R)-2-azaniumyl-4-{[(2R)-2-azaniumyl-2-carboxylatoethyl]sulfanyl}butanoate + Succinate + H+ | cytosol | 2.5.1.48, 4.2.99.9 | WP_101540105.1 | -
O4-succinyl-L-homoserine:hydrogen sulfide S-(3-amino-3-carboxypropyl)transferase | O-Succinyl-L-homoserine + H2S → Succinate + Homocysteine | cytosol | 2.5.1.-, 2.5.1.48 | WP_101540105.1 | -
5-Methyltetrahydropteroyltri-L-glutamate:L-homocysteine S-methyltransferase | Homocysteine + 5-Methyltetrahydropteroyltri-L-glutamate ⇌ L-Methionine + Tetrahydropteroyltri-L-glutamate | cytosol | 2.1.1.14 | WP_101539733.1 or WP_101539782.1 | -
ATP:L-methionine S-adenosyltransferase | H2O + ATP + L-Methionine → Phosphate + PPi + S-Adenosyl-L-methionine + H+ | cytosol | 2.5.1.6 | WP_101540738.1 | -
L-methionine:oxidized-thioredoxin S-oxidoreductase | H2O + L-Methionine + trdox ⇌ L-Methionine S-oxide + trdrd | cytosol | 1.8.4.13, 1.8.4.14 | WP_101540998.1 or WP_101539872.1 | -
O-acetyl-L-homoserine acetate-lyase (L-homocysteine forming) | O-Acetyl-L-homoserine + H2S2O3 + trdrd → Acetate + H+ + Sulfite + Homocysteine + trdox | cytosol | - | WP_101540105.1 | -
O-acetyl-L-homoserine:hydrogen sulfide S-(3-amino-3-carboxypropyl)transferase | H2S + O-Acetyl-L-homoserine → Acetate + Homocysteine | cytosol | 2.5.1.49, 4.2.99.10 | WP_101540105.1 | -
S-Adenosyl-L-homocysteine hydrolase | H2O + S-Adenosyl-homocysteine → Homocysteine + Adenosine | cytosol | 3.3.1.1 | - | -

Genes: WP_180753993.1, WP_101540314.1, WP_101540105.1, WP_101539733.1, WP_101539782.1, WP_101540738.1, WP_101540896.1, WP_101540998.1, WP_101539872.1

Subsystem: Cysteine and methionine metabolism